One subsystem of miBC2022_Pumilibacter_muris_CLA_AA_M08-draft (thh32/MiMiC2), a genome-scale metabolic model of an organism or community that the file does not name: 5 reactions and 3 genes.

reaction | equation | compartment | EC | gene rule | PMID
pyruvate:thiamin diphosphate acetaldehydetransferase (decarboxylating) | Pyruvate + H+ + TPP => CO2 + 2-Hydroxyethyl-ThPP | cytosol | 2.2.1.6, 4.1.3.18 | NODE_5_length_212698_cov_356.816241_45342_46994 | -
(2R,3S)-3-methylmalate:NAD+ oxidoreductase | NAD + D-erythro-3-Methylmalate => CO2 + NADH + 2-Oxobutyrate | cytosol | 1.1.1.85 | NODE_5_length_212698_cov_356.816241_51222_52289 | -
Propane-1,3-diol:NAD+ 1-oxidoreductase | H+ + NADH + Propanal <=> NAD + Optal | cytosol | 1.1.1.202 | NODE_4_length_220726_cov_371.739609_109329_111899 | -
3-Isopropylmalate:NAD+ oxidoreductase | NAD + 3-Isopropylmalate <=> H+ + NADH + 2-isopropyl-3-oxosuccinate | cytosol | 1.1.1.85 | NODE_5_length_212698_cov_356.816241_51222_52289 | -
3-isopropylmalate dehydrogenase | NAD + 3-Isopropylmalate => CO2 + NADH + 4MOP | cytosol | 1.1.1.85 | NODE_5_length_212698_cov_356.816241_51222_52289 | -

Genes: NODE_5_length_212698_cov_356.816241_45342_46994, NODE_5_length_212698_cov_356.816241_51222_52289, NODE_4_length_220726_cov_371.739609_109329_111899

Subsystem: butanol and isobutanol biosynthesis (engineered)